Pentose phosphate pathway in Bilophila wadsworthia ATCC 49260
Subsystem of EMBL GEMs Bilophila wadsworthia ATCC 49260, a genome-scale metabolic model of Bilophila wadsworthia ATCC 49260. It holds 9 reactions and 8 genes.
The model file names no subsystems; reactions are grouped by the subsystem or pathway that their identifiers have in BiGG, VMH, KEGG or MetaCyc, so a group may be only a fragment of its pathway.

1. Glucose 6-phosphate dehydrogenase, EC 1.1.1.49
   D-Glucose 6-phosphate + NADP+ <=> 6-phospho-D-glucono-1,5-lactone + H+ + NADPH  (cytosol)

2. 6-phosphogluconolactonase, EC 3.1.1.31
   6-phospho-D-glucono-1,5-lactone + H2O => 6-Phospho-D-gluconate + H+  (cytosol)
   Genes: WP_029436629.1

3. Phosphogluconate dehydrogenase, EC 1.1.1.44
   6-Phospho-D-gluconate + NADP+ => CO2 + NADPH + D-Ribulose 5-phosphate  (cytosol)

4. Ribulose 5-phosphate 3-epimerase, EC 5.1.3.1
   D-Ribulose 5-phosphate <=> D-Xylulose 5-phosphate  (cytosol)
   Genes: WP_005029476.1

5. Transketolase, EC 2.2.1.1
   Alpha-D-Ribose 5-phosphate + D-Xylulose 5-phosphate <=> Glyceraldehyde 3-phosphate + Sedoheptulose 7-phosphate  (cytosol)
   Genes: WP_029435740.1 or (WP_029434541.1 and WCP94_RS01965 [WP_029434542_1]) or (WCP94_RS01965 [WP_029434542_1] and WP_029436005.1)

6. Transketolase, EC 2.2.1.1
   D-Erythrose 4-phosphate + D-Xylulose 5-phosphate <=> D-Fructose 6-phosphate + Glyceraldehyde 3-phosphate  (cytosol)
   Genes: WP_029435740.1 or (WP_029434541.1 and WCP94_RS01965 [WP_029434542_1]) or (WCP94_RS01965 [WP_029434542_1] and WP_029436005.1)

7. Phosphofructokinase (s7p), EC 2.7.1.11
   ATP + Sedoheptulose 7-phosphate => ADP + H+ + Sedoheptulose 1,7-bisphosphate  (cytosol)

8. Sedoheptulose-bisphosphatase, EC 3.1.3.37
   H2O + Sedoheptulose 1,7-bisphosphate => Phosphate + Sedoheptulose 7-phosphate  (cytosol)
   Genes: WP_005026687.1

9. Ribose-5-phosphate isomerase, EC 5.3.1.6
   Alpha-D-Ribose 5-phosphate <=> D-Ribulose 5-phosphate  (cytosol)
   Genes: rpiB [WP_005028521_1]

Genes: WP_029436629.1, WP_005029476.1, rpiB, WP_005026687.1, WP_029435740.1, WP_029434541.1, WCP94_RS01965, WP_029436005.1